Pentose phosphate pathway - Streptococcus pyogenes MGAS2096 (serotype M12)
KEGG pathway spj00030
Organism: Streptococcus pyogenes MGAS2096 (serotype M12) (Prokaryotes > Bacteria > Bacilli > Streptococcus)
Genes are placed on KEGG's reference pathway by orthology. The organism may not use every step.
Class: Metabolism > Carbohydrate metabolism

The pentose phosphate pathway is a process of glucose turnover that produces NADPH as reducing equivalents and pentoses as essential parts of nucleotides. There are two different phases in the pathway. One is irreversible oxidative phase in which glucose-6P is converted to ribulose-5P by oxidative decarboxylation, and NADPH is generated. The other is reversible non-oxidative phase in which phosphorylated sugars are interconverted to generate xylulose-5P, ribulose-5P, and ribose-5P. Phosphoribosyl pyrophosphate (PRPP) formed from ribose-5P is an activated compound used in the biosynthesis of histidine and purine/pyrimidine nucleotides. This pathway map also shows the Entner-Doudoroff pathway where 6-P-gluconate is dehydrated and then cleaved into pyruvate and glyceraldehyde-3P.

## Pentose phosphate pathway, non-oxidative phase, fructose-6P => ribose-5P (module M00007, complete in this genome)
Step 1: D-Fructose 6-phosphate + D-Glyceraldehyde 3-phosphate <=> D-Erythrose 4-phosphate + D-Xylulose 5-phosphate (R01067, EC 2.2.1.1). Catalysed by transketolase: tkt (MGAS2096_Spy1398).
Step 2: D-Erythrose 4-phosphate + D-Fructose 6-phosphate <=> Sedoheptulose 7-phosphate + D-Glyceraldehyde 3-phosphate. Sedoheptulose 7-phosphate + D-Glyceraldehyde 3-phosphate <=> D-Erythrose 4-phosphate + D-Fructose 6-phosphate (R08575, EC 2.2.1.2). Catalysed by transaldolase: MGAS2096_Spy1684, mipB (MGAS2096_Spy1776), MGAS2096_Spy1399.
Step 3: Sedoheptulose 7-phosphate + D-Glyceraldehyde 3-phosphate <=> D-Ribose 5-phosphate + D-Xylulose 5-phosphate (R01641, EC 2.2.1.1). Catalysed by transketolase: tkt.
Step 4: D-Xylulose 5-phosphate <=> D-Ribulose 5-phosphate. D-Ribulose 5-phosphate <=> D-Xylulose 5-phosphate (R01529, EC 5.1.3.1). Catalysed by ribulose-phosphate 3-epimerase: rpe (MGAS2096_Spy0242).
Step 5: D-Ribulose 5-phosphate <=> D-Ribose 5-phosphate. D-Ribose 5-phosphate <=> D-Ribulose 5-phosphate (R01056, EC 5.3.1.6). Catalysed by ribose 5-phosphate isomerase A: rpiA (MGAS2096_Spy0767).

## Pentose phosphate pathway (Pentose phosphate cycle) (module M00004, partly present)
Step 1: beta-D-Glucose 6-phosphate => D-Glucono-1,5-lactone 6-phosphate. Reaction R02736 or R10907. No gene is listed for this step.
Step 2: D-Glucono-1,5-lactone 6-phosphate => 6-Phospho-D-gluconate. Reaction R02035. No gene is listed for this step.
Step 3: 6-Phospho-D-gluconate => D-Ribulose 5-phosphate. Reaction R01528 or R10221. No gene is listed for this step.
Step 4: D-Ribulose 5-phosphate <=> D-Xylulose 5-phosphate. Reaction R01529 (rpe), as in step 4 of module M00007.
Step 5: From the product of step 3: D-Ribulose 5-phosphate <=> D-Ribose 5-phosphate. Reaction R01056 (rpiA), as in step 5 of module M00007.
Step 6: D-Ribose 5-phosphate + D-Xylulose 5-phosphate <=> Sedoheptulose 7-phosphate + D-Glyceraldehyde 3-phosphate. Reaction R01641 (tkt), as in step 3 of module M00007.
Step 7: Sedoheptulose 7-phosphate + D-Glyceraldehyde 3-phosphate <=> D-Erythrose 4-phosphate + D-Fructose 6-phosphate. Reaction R08575 (MGAS2096_Spy1684, mipB, MGAS2096_Spy1399), as in step 2 of module M00007.
Step 8: D-Erythrose 4-phosphate + D-Xylulose 5-phosphate <=> D-Fructose 6-phosphate + D-Glyceraldehyde 3-phosphate. Reaction R01067 (tkt), as in step 1 of module M00007.
Step 9: D-Fructose 6-phosphate <=> alpha-D-Glucose 6-phosphate. alpha-D-Glucose 6-phosphate <=> D-Fructose 6-phosphate (R13199, EC 5.3.1.9). Catalysed by glucose-6-phosphate isomerase: pgi (MGAS2096_Spy0198).
Step 10: alpha-D-Glucose 6-phosphate <=> beta-D-Glucose 6-phosphate (R02739, EC 5.3.1.9). Catalysed by glucose-6-phosphate isomerase: pgi.

## Formaldehyde assimilation, ribulose monophosphate pathway (module M00345, partly present)
Step 1: D-Ribulose 5-phosphate + Formaldehyde <=> D-arabino-Hex-3-ulose 6-phosphate. Reaction R05338. No gene is listed for this step.
Step 2: D-arabino-Hex-3-ulose 6-phosphate <=> D-Fructose 6-phosphate. Reaction R05339. No gene is listed for this step.
Step 3: D-Fructose 6-phosphate => D-Fructose 1,6-bisphosphate. ATP + D-Fructose 6-phosphate <=> ADP + D-Fructose 1,6-bisphosphate (R00756, EC 2.7.1.11). Catalysed by 6-phosphofructokinase 1: pfk (MGAS2096_Spy1049).
Step 4: D-Fructose 1,6-bisphosphate <=> D-Glyceraldehyde 3-phosphate. D-Fructose 1,6-bisphosphate <=> Glycerone phosphate + D-Glyceraldehyde 3-phosphate (R01068, EC 4.1.2.13). Catalysed by fructose-bisphosphate aldolase, class II: fba (MGAS2096_Spy1631).

## Further reactions
  2-Dehydro-3-deoxy-6-phospho-D-gluconate <=> D-Glyceraldehyde 3-phosphate + Pyruvate (R05605, EC 4.1.2.14). Catalysed by 2-dehydro-3-deoxyphosphogluconate aldolase / (4S)-4-hydroxy-2-oxoglutarate aldolase: kgdA (MGAS2096_Spy0539).
  D-Ribose 5-phosphate <=> 5-Phospho-alpha-D-ribose 1-diphosphate. ATP + D-Ribose 5-phosphate <=> AMP + 5-Phospho-alpha-D-ribose 1-diphosphate (R01049, EC 2.7.6.1). Catalysed by ribose-phosphate pyrophosphokinase: MGAS2096_Spy0920, prsA2 (MGAS2096_Spy0019).
  2-Dehydro-3-deoxy-D-gluconate => 2-Dehydro-3-deoxy-6-phospho-D-gluconate. ATP + 2-Dehydro-3-deoxy-D-gluconate <=> ADP + 2-Dehydro-3-deoxy-6-phospho-D-gluconate (R01541, EC 2.7.1.45). Catalysed by 2-dehydro-3-deoxygluconokinase: MGAS2096_Spy0538.
  D-Glyceraldehyde 3-phosphate => 3-Phospho-D-glycerate. D-Glyceraldehyde 3-phosphate + NADP+ + H2O <=> 3-Phospho-D-glycerate + NADPH + H+ (R01058, EC 1.2.1.9). Catalysed by glyceraldehyde-3-phosphate dehydrogenase (NADP+): gapN (MGAS2096_Spy1184).
  alpha-D-Glucose 6-phosphate <=> beta-D-Fructose 6-phosphate (R02740, EC 5.3.1.9). Catalysed by glucose-6-phosphate isomerase: pgi.
  alpha-D-Ribose 1-phosphate <=> D-Ribose 5-phosphate (R01057, EC 5.4.2.2, 5.4.2.7). Catalysed by phosphoglucomutase: pgmA (MGAS2096_Spy0997); phosphopentomutase: deoB (MGAS2096_Spy0768).
  2-Deoxy-D-ribose 1-phosphate <=> 2-Deoxy-D-ribose 5-phosphate (R02749, EC 5.4.2.7). Catalysed by phosphopentomutase: deoB.
  2-Deoxy-D-ribose 5-phosphate <=> D-Glyceraldehyde 3-phosphate. 2-Deoxy-D-ribose 5-phosphate <=> D-Glyceraldehyde 3-phosphate + Acetaldehyde (R01066, EC 4.1.2.4). Catalysed by deoxyribose-phosphate aldolase: deoC (MGAS2096_Spy1610).

## Compounds on the reference map, across all species
Pyruvate; D-Glucose; D-Fructose 6-phosphate; D-Ribose 5-phosphate; D-Glyceraldehyde 3-phosphate; 5-Phospho-alpha-D-ribose 1-diphosphate; D-Ribose; 3-Phospho-D-glycerate; D-Glucono-1,5-lactone; D-Ribulose 5-phosphate; 2-Dehydro-3-deoxy-D-gluconate; beta-D-Glucose; D-Xylulose 5-phosphate; D-Gluconic acid; D-Glycerate; D-Erythrose 4-phosphate; 6-Phospho-D-gluconate; D-Fructose 1,6-bisphosphate; D-Glyceraldehyde; alpha-D-Ribose 1-phosphate; 2-Phospho-D-glycerate; alpha-D-Glucose 6-phosphate; 2-Deoxy-D-ribose 1-phosphate; 2-Deoxy-D-ribose 5-phosphate; D-Ribose 1,5-bisphosphate; beta-D-Glucose 6-phosphate; D-Ribulose 1,5-bisphosphate; 6-Phospho-2-dehydro-D-gluconate; D-Glucono-1,5-lactone 6-phosphate; Deoxyribose; Sedoheptulose; 2-Amino-2-deoxy-D-gluconate; 2-Dehydro-3-deoxy-6-phospho-D-gluconate; Sedoheptulose 7-phosphate; D-arabino-Hex-3-ulose 6-phosphate; 2-Keto-D-gluconic acid; D-Glucosaminate-6-phosphate

## Modules complete in this genome
  PRPP biosynthesis, ribose-5P => PRPP (M00005)
  Pentose phosphate pathway, non-oxidative phase, fructose-6P => ribose-5P (M00007)

## Related pathways
  Glycolysis / Gluconeogenesis; Pentose and glucuronate interconversions; Galactose metabolism; Purine metabolism; Pyrimidine metabolism; Histidine metabolism; Glyoxylate and dicarboxylate metabolism; Vitamin B6 metabolism
